Starch and sucrose metabolism in Levilactobacillus brevis
Subsystem of Lactobacillus brevis TMW 1.465 (Tjmoutinho/Lactobacillus), a genome-scale metabolic model of Levilactobacillus brevis. It holds 9 reactions and 13 genes.
The model file names no subsystems; reactions are grouped by the subsystem or pathway that their identifiers have in BiGG, VMH, KEGG or MetaCyc, so a group may be only a fragment of its pathway.

reaction | equation | compartment | EC | gene rule | PMID
alpha,alpha-Trehalose:orthophosphate beta-D-glucosyltransferase | Phosphate + TRHL <-> D-Glucose + beta-D-Glucose 1-phosphate | cytosol | 2.4.1.64 | (1580__SBML_DOT5SBML_DOT__peg_._1621 or 1580__SBML_DOT5SBML_DOT__peg_._294) and 1580__SBML_DOT5SBML_DOT__peg_._294 | -
Maltose:phosphate 1-beta-D-glucosyltransferase | Phosphate + Maltose <-> D-Glucose + beta-D-Glucose 1-phosphate | cytosol | 2.4.1.8 | (1580__SBML_DOT5SBML_DOT__peg_._1621 or 1580__SBML_DOT5SBML_DOT__peg_._294) and 1580__SBML_DOT5SBML_DOT__peg_._294 | -
Maltodextrin glucosidase (maltotriose) | H2O + Amylotriose <-> D-Glucose + Maltose | cytosol | 2.4.1.8, 3.2.1.20 | 1580__SBML_DOT5SBML_DOT__peg_._285 | -
Dextrin 6-alpha-D-glucanohydrolase | H2O + Starch <-> D-Glucose + Amylose | cytosol | 3.2.1.33 | 1580__SBML_DOT5SBML_DOT__peg_._1089 or 1580__SBML_DOT5SBML_DOT__peg_._2059 | -
alpha,alpha-Trehalose glucohydrolase | H2O + TRHL <-> 2 D-Glucose | cytosol | 3.2.1.28 | 1580__SBML_DOT5SBML_DOT__peg_._1878 | -
maltose glucohydrolase | H2O + Maltose -> 2 D-Glucose | cytosol | 3.2.1.20 | 1580__SBML_DOT5SBML_DOT__peg_._285 or (1580__SBML_DOT5SBML_DOT__peg_._1465 or 1580__SBML_DOT5SBML_DOT__peg_._1879 or 1580__SBML_DOT5SBML_DOT__peg_._1880) | -
beta-D-Glucose 1-phosphate 1,6-phosphomutase | beta-D-Glucose 1-phosphate <-> beta-D-Glucose 6-phosphate | cytosol | 5.4.2.6 | (1580__SBML_DOT5SBML_DOT__peg_._2142 or 1580__SBML_DOT5SBML_DOT__peg_._574) or (1580__SBML_DOT5SBML_DOT__peg_._2142 or 1580__SBML_DOT5SBML_DOT__peg_._574) | -
cellobiose glucohydrolase | H2O + CELB -> 2 beta-D-Glucose | cytosol | 3.2.1.21 | 1580__SBML_DOT5SBML_DOT__peg_._1757 or 1580__SBML_DOT5SBML_DOT__peg_._541 | -
cellobiose glucohydrolase | H2O + CELB -> 2 D-Glucose | cytosol | 3.2.1.21, 3.2.1.74 | 1580__SBML_DOT5SBML_DOT__peg_._1757 or 1580__SBML_DOT5SBML_DOT__peg_._541 | -

Genes: 1580__SBML_DOT5SBML_DOT__peg_._285, 1580__SBML_DOT5SBML_DOT__peg_._1465, 1580__SBML_DOT5SBML_DOT__peg_._1879, 1580__SBML_DOT5SBML_DOT__peg_._1880, 1580__SBML_DOT5SBML_DOT__peg_._1621, 1580__SBML_DOT5SBML_DOT__peg_._294, 1580__SBML_DOT5SBML_DOT__peg_._1757, 1580__SBML_DOT5SBML_DOT__peg_._541, 1580__SBML_DOT5SBML_DOT__peg_._2142, 1580__SBML_DOT5SBML_DOT__peg_._574, 1580__SBML_DOT5SBML_DOT__peg_._1089, 1580__SBML_DOT5SBML_DOT__peg_._2059, 1580__SBML_DOT5SBML_DOT__peg_._1878